One subsystem of MGYG000313261.gff (ParkinsonLab/ChickenGIT_modeling), a genome-scale metabolic model of an organism or community that the file does not name: 5 reactions and 3 genes.

1. Benzaldehyde:NAD+ oxidoreductase, EC 1.2.1.29
   H2O + NAD + Benzaldehyde <=> 2 H+ + NADH + Benzoate  (cytosol)
   Genes: MGYG000313261_28_11381_9954

2. Gentisate aldehyde:NAD+ oxidoreductase, EC 1.2.1.29
   H2O + NAD + Gentisate aldehyde <=> 2 H+ + NADH + Gentisate  (cytosol)
   Genes: MGYG000313261_28_11378_9951

3. 4-Hydroxyphenylacetaldehyde:NAD+ oxidoreductase, EC 1.2.1.29
   H2O + NAD + 4-Hydroxyphenylacetaldehyde <=> 2 H+ + NADH + 4-Hydroxyphenylacetate  (cytosol)
   Genes: MGYG000313261_28_11378_9951

4. 3,4-Dihydroxyphenylacetaldehyde:NAD+ oxidoreductase, EC 1.2.1.3, 1.1.1.70
   H2O + NAD + Protocatechuatealdehyde <=> 2 H+ + NADH + Homoprotocatechuate  (cytosol)
   Genes: MGYG000313261_28_11384_9966

5. p-cumic aldehyde:NAD+ oxidoreductase, EC 1.2.1.29
   H2O + NAD + Cuminaldehyde <=> 2 H+ + NADH + p-Cumate  (cytosol)
   Genes: MGYG000313261_28_11378_9951

Subsystem: p-cymene degradation to p-cumate